Alanine, aspartate and glutamate metabolism in Ruminococcus albus (strain ATCC 27210 / DSM 20455 / JCM 14654 / NCDO 2250 / 7)
Subsystem of Path2Models BMID000000141664, a genome-scale metabolic model of Ruminococcus albus (strain ATCC 27210 / DSM 20455 / JCM 14654 / NCDO 2250 / 7). It holds 23 reactions and 25 genes.
The model assigns no subsystems; reactions are grouped by the KEGG pathway of their KEGG reaction, so a group may be only a fragment of its pathway. Arrows are two-way because the pipeline did not curate directions.

1. 5-phosphoribosylamine:diphosphate phospho-alpha-D-ribosyltransferase (glutamate-amidating), EC 2.4.2.14
   H2O + L-glutamine zwitterion + 5-phosphoribosyl diphosphate <=> diphosphate(3-) + 5-phosphonato-D-ribosylaminium(1-) + L-glutamate  (intracellular)
   Genes: Rumal_0259 or Rumal_3942

2. hydrogen-carbonate:L-glutamine amido-ligase (ADP-forming, carbamate-phosphorylating), EC 6.3.5.5
   H2O + 2 ATP + L-glutamine zwitterion + bicarbonate <=> 2 H(+) + carbamoyl phosphate(2-) + 2 ADP + L-glutamate + phosphate  (intracellular)
   Genes: Rumal_1064 or Rumal_2380 or Rumal_2381

3. carbamoyl-phosphate:L-aspartate carbamoyltransferase, EC 2.1.3.2
   H(+) + N-carbamoyl-L-aspartate(2-) + phosphate <=> carbamoyl phosphate(2-) + L-aspartate(1-)  (intracellular)
   Genes: Rumal_1854

4. IMP:L-aspartate ligase (GDP-forming), EC 6.3.4.4
   H(+) + IMP(2-) + L-aspartate(1-) + GTP <=> 2 H(+) + GDP(2-) + N(6)-(1,2-dicarboxylatoethyl)-AMP(4-) + phosphate  (intracellular)
   Genes: Rumal_1765

5. N6-(1,2-dicarboxyethyl)AMP AMP-lyase (fumarate-forming), EC 4.3.2.2
   AMP + fumarate(2-) <=> N(6)-(1,2-dicarboxylatoethyl)-AMP(4-)  (intracellular)
   Genes: Rumal_2935

6. L-aspartate:ammonia ligase (AMP-forming), EC 6.3.1.1, 6.3.5.4
   H(+) + diphosphate(3-) + AMP + L-asparagine zwitterion <=> NH4(+) + ATP + L-aspartate(1-)  (intracellular)
   Genes: Rumal_2643 or Rumal_0995 or Rumal_1520 or Rumal_1869

7. L-aspartate:L-glutamine amido-ligase (AMP-forming), EC 6.3.5.4
   H2O + ATP + L-glutamine zwitterion + L-aspartate(1-) <=> H(+) + diphosphate(3-) + AMP + L-asparagine zwitterion + L-glutamate  (intracellular)
   Genes: Rumal_0995 or Rumal_1520 or Rumal_1869 or Rumal_2643 or Rumal_1489 or Rumal_2004 or Rumal_2198

8. L-Asparagine amidohydrolase, EC 3.5.1.1, 3.5.1.38, 3.5.5.4
   NH4(+) + L-aspartate(1-) <=> L-asparagine zwitterion + H2O  (intracellular)
   Genes: Rumal_0995 or Rumal_1520 or Rumal_1869 or Rumal_2643

9. L-Alanine:2-oxoglutarate aminotransferase, EC 2.6.1.2
   pyruvate + L-glutamate <=> 2-oxoglutarate + L-alanine zwitterion  (intracellular)
   Genes: Rumal_1017

10. L-Glutamate:NADP+ oxidoreductase (transaminating), EC 1.4.1.13
   H(+) + 2-oxoglutarate + L-glutamine zwitterion + NADPH <=> NADP(+) + 2 L-glutamate  (intracellular)
   Genes: Rumal_1489 or Rumal_2004 or Rumal_2198 or Rumal_0998 or Rumal_2461 or Rumal_0995 or Rumal_1520 or Rumal_1869

11. L-glutamate:NAD+ oxidoreductase (transaminating), EC 1.4.1.14
   H(+) + NADH(2-) + 2-oxoglutarate + L-glutamine zwitterion <=> NAD(+) + 2 L-glutamate  (intracellular)
   Genes: Rumal_1489 or Rumal_2004 or Rumal_2198 or Rumal_0998 or Rumal_2461 or Rumal_0995 or Rumal_1520 or Rumal_1869

12. L-Glutamate:NADP+ oxidoreductase (deaminating), EC 1.4.1.13, 1.4.1.2, 1.4.1.3, 1.4.1.4
   H2O + NADP(+) + L-glutamate <=> H(+) + NH4(+) + 2-oxoglutarate + NADPH  (intracellular)
   Genes: Rumal_0998 or Rumal_2461 or Rumal_1489 or Rumal_2004 or Rumal_2198

13. L-glutamate:NAD+ oxidoreductase (deaminating), EC 1.4.1.2, 1.4.1.3, 1.4.1.4
   H2O + NAD(+) + L-glutamate <=> H(+) + NADH(2-) + NH4(+) + 2-oxoglutarate  (intracellular)
   Genes: Rumal_0998 or Rumal_2461 or Rumal_1489 or Rumal_2004 or Rumal_2198

14. L-Aspartate:2-oxoglutarate aminotransferase, EC 2.6.1.1
   oxaloacetate + L-glutamate <=> 2-oxoglutarate + L-aspartate(1-)  (intracellular)
   Genes: Rumal_1017

15. L-Aspartic acid:oxygen oxidoreductase (deaminating), EC 1.4.3.15, 1.4.3.16, 1.4.3.2
   H2O + dioxygen + L-aspartate(1-) <=> NH4(+) + hydrogen peroxide + oxaloacetate  (intracellular)
   Genes: Rumal_3120

16. L-Glutamate:ammonia ligase (ADP-forming), EC 6.3.1.2
   H(+) + L-glutamine zwitterion + ADP + phosphate <=> NH4(+) + ATP + L-glutamate  (intracellular)
   Genes: Rumal_0216 or Rumal_2615

17. L-glutamine:D-fructose-6-phosphate isomerase (deaminating), EC 2.6.1.16
   L-glutamine zwitterion + beta-D-fructofuranose 6-phosphate(2-) <=> 2-ammonio-2-deoxy-D-glucopyranose 6-phosphate(1-) + L-glutamate  (intracellular)
   Genes: Rumal_0142 or Rumal_0372

18. L-Glutamine amidohydrolase, EC 1.4.1.13, 1.4.7.1, 3.5.1.2, 3.5.1.38, 4.3.3.6, 6.3.5.4, 6.3.5.5
   H2O + L-glutamine zwitterion <=> NH4(+) + L-glutamate  (intracellular)
   Genes: Rumal_0216 or Rumal_2615

19. L-Alanine:NAD+ oxidoreductase (deaminating), EC 1.4.1.1
   H2O + L-alanine zwitterion + NAD(+) <=> H(+) + NADH(2-) + NH4(+) + pyruvate  (intracellular)
   Genes: Rumal_1017

20. L-Alanine:glyoxylate aminotransferase, EC 2.6.1.44
   pyruvate + glycine <=> L-alanine zwitterion + glyoxylate  (intracellular)
   Genes: Rumal_1017

21. L-alanine:oxaloacetate aminotransferase, EC 2.6.1.12
   pyruvate + L-aspartate(1-) <=> L-alanine zwitterion + oxaloacetate  (intracellular)
   Genes: Rumal_1017

22. L-Citrulline:L-aspartate ligase (AMP-forming), EC 6.3.4.5
   H(+) + diphosphate(3-) + AMP + (N(omega)-L-arginino)succinate(1-) <=> L-citrulline zwitterion + ATP + L-aspartate(1-)  (intracellular)
   Genes: Rumal_2068

23. 2-(Nomega-L-arginino)succinate arginine-lyase (fumarate-forming), EC 4.3.2.1
   L-argininium(1+) + fumarate(2-) <=> (N(omega)-L-arginino)succinate(1-)  (intracellular)
   Genes: Rumal_2070